MetaCyc:heme b biosynthesis I (aerobic) in an organism or community that the file does not name
Subsystem of Model Exported from COBRA Toolbox (emilpaulitz/PCM), a genome-scale metabolic model of an organism or community that the file does not name. It holds 7 reactions and 6 genes.

1. coproporphyrinogen III oxidase d0, EC 1.3.3.3
   O2, oxygen + 2 H+, proton + Coproporphyrinogen_III → 2 H2O, water + Protoporphyrinogen_IX + 2 CO2, carbon dioxide  (chloroplast)
   Genes: ATAre_2_1G12360

2. protoporphyrinogen-IX:oxygen oxidoreductase, EC 1.3.3.4
   3 O2, oxygen + Protoporphyrinogen_IX → 3 Hydrogen peroxide + Protoporphyrin  (chloroplast)
   Genes: ATAre_2_4G11760

3. protoheme ferro-lyase (protoporphyrin-forming)
   Protoporphyrin + Fe2+ → Heme + 2 H+, proton  (chloroplast)
   Genes: ATAre_2_5G32520

4. protoheme ferro-lyase (protoporphyrin-forming) (reversible)
   Heme + 2 H+, proton → Protoporphyrin + Fe2+  (chloroplast)
   Genes: ATAre_2_5G32520

5. coproporphyrinogen III oxidase d0, EC 1.3.3.3
   O2, oxygen + 2 H+, proton + Coproporphyrinogen_III → 2 H2O, water + Protoporphyrinogen_IX + 2 CO2, carbon dioxide  (chloroplast)
   Genes: ATAre_2_4G13400

6. uroporphyrinogen III decarboxylase d0, EC 4.1.1.37
   4 H+, proton + Uroporphyrinogen_III → Coproporphyrinogen_III + 4 CO2, carbon dioxide  (chloroplast)
   Genes: ATAre_2_2G39330

7. uroporphyrinogen III decarboxylase d0, EC 4.1.1.37
   4 H+, proton + Uroporphyrinogen_III → Coproporphyrinogen_III + 4 CO2, carbon dioxide  (chloroplast)
   Genes: ATAre_2_3G23930